Alternate Carbon Metabolism in Bacillus subtilis subsp. subtilis str. 168
Subsystem of NtH1_transposed_filled_constrained (YahyaFarooqi/AntiGEM), a genome-scale metabolic model of Bacillus subtilis subsp. subtilis str. 168. It holds 5 reactions and 4 genes.
The model file names no subsystems; reactions are grouped by the subsystem or pathway that their identifiers have in BiGG, VMH, KEGG or MetaCyc, so a group may be only a fragment of its pathway.

1. Glycerol kinase, EC 2.7.1.30
   ATP + Glycerol -> ADP + Glycerol 3-phosphate + H+  (cytosol)
   Genes: glpK [BSU09290]
   Rhea 21644, 21645; KEGG R00847; MetaNetX MNXR100348

2. Phosphopentomutase, EC 5.4.2.7, 5.4.2.2
   Alpha-D-Ribose 1-phosphate <-> Alpha-D-Ribose 5-phosphate  (cytosol)
   Genes: deoB [BSU23500]
   MetaNetX MNXR103115

3. Phosphopentomutase 2 (deoxyribose), EC 5.4.2.7
   2-Deoxy-D-ribose 1-phosphate <-> 2-Deoxy-D-ribose 5-phosphate  (cytosol)
   Genes: deoB [BSU23500]
   Rhea 25208, 27660; KEGG R02749; MetaNetX MNXR103116

4. Deoxyribose-phosphate aldolase, EC 4.1.2.4
   2-Deoxy-D-ribose 5-phosphate <-> Acetaldehyde + Glyceraldehyde 3-phosphate  (cytosol)
   Genes: deoC [BSU39420]
   Rhea 12823, 12822; KEGG R01066; MetaNetX MNXR97787

5. Phosphoglucomutase, EC 5.4.2.2, 5.4.2.8, 5.4.2.5
   D-Glucose 1-phosphate <-> D-Glucose 6-phosphate  (cytosol)
   Genes: glmM [BSU01770]
   KEGG R08639; MetaNetX MNXR102548